CoA synthesis in Enterococcus faecium E1392
Subsystem of AGORA2 Enterococcus faecium E1392, a genome-scale metabolic model of Enterococcus faecium E1392, version 2.01. It holds 11 reactions and 12 genes.

reaction | equation | compartment | EC | gene rule | PMID
acyl-carrier protein synthase | apoprotein + CoA -> acyl carrier protein + H+ + adenosine 3,5-bismonophosphate(4-) | cytosol | 2.7.8.7 | OI1_RS14455 | -
3-methyl-2-oxobutanoate hydroxymethyltransferase | 3-methyl-2-oxobutanoate + H2O + 5,10-Methylenetetrahydrofolate -> 2-Dehydropantoate + 5,6,7,8-Tetrahydrofolate | cytosol | 2.1.2.11 | 1138894.3.2743.peg | -
2-dehydropantoate 2-reductase | 2-Dehydropantoate + H+ + NADPH -> NADP+ + (R)-Pantoate | cytosol | 1.1.1.169 | 1138894.3.1298.peg or 1138894.3.1755.peg | -
pantothenate synthase | beta-alanine + ATP + (R)-Pantoate -> AMP + H+ + (R)-Pantothenate + Diphosphate | cytosol | 6.3.2.1 | 1138894.3.2744.peg | -
Pantothenate Kinase | ATP + (R)-Pantothenate -> D-4-Phosphopantothenate + ADP + H+ | cytosol | 2.7.1.33 | 1138894.3.1512_7.peg | -
Phosphopantothenate-Cysteine Ligase | D-4-Phosphopantothenate + ATP + L-cysteine -> N-((R)-4-Phosphopantothenoyl)-L-cysteine + AMP + H+ + Diphosphate | cytosol | 6.3.2.-, 6.3.2.5 | OI1_RS16765 or OI1_RS16760 | -
Phosphopantothenoylcysteine Decarboxylase | N-((R)-4-Phosphopantothenoyl)-L-cysteine + H+ -> CO2 + Pantetheine 4-phosphate | cytosol | 4.1.1.36 | 1138894.3.1797.peg | -
Phosphopantetheine Adenylyltransferase (Ec 2.7.7.3) | ATP + H+ + Pantetheine 4-phosphate -> Dephospho-CoA + Diphosphate | cytosol | - | 1138894.3.213_15.peg | -
Dephospho Coenzyme A Kinase | ATP + Dephospho-CoA -> ADP + CoA + H+ | cytosol | 2.7.1.24 | 1138894.3.531_12.peg | -
ATP:Pantothenate 4-Phosphotransferase | ATP + pantetheine <-> ADP + H+ + Pantetheine 4-phosphate | cytosol | 2.7.1.33 | 1138894.3.1512_7.peg | -
(R)-4-Phosphopantothenate:L-Cysteine Ligase Ec:6.3.2.5 | D-4-Phosphopantothenate + CTP + L-cysteine -> N-((R)-4-Phosphopantothenoyl)-L-cysteine + CMP + H+ + Diphosphate | cytosol | 6.3.2.5 | 1138894.3.1798.peg | -